# Viral life cycle - HIV-1 - Streptococcus suis P1/7 (serotype 2)
KEGG pathway ssi03250
Organism: Streptococcus suis P1/7 (serotype 2) (Prokaryotes > Bacteria > Bacilli > Streptococcus)
Projected from a reference pathway through KEGG orthologs, so not all of it need apply to this organism.
Class: Genetic Information Processing > Information processing in viruses

## Genes
- SSU1177: putative cyclophilin type peptidyl-prolyl cis-trans isomerase [K03767; EC 5.2.1.8]
